Pasteurella_0 (cgj-tang/MAMBO_MCMC_run): Galactose metabolism
Organism: an organism or community that the file does not name
4 reactions and 5 genes.
The model file names no subsystems; reactions are grouped by the subsystem or pathway that their identifiers have in BiGG, VMH, KEGG or MetaCyc, so a group may be only a fragment of its pathway.

- ATP + Galactose ⇌ ADP + D-Galactose 1-phosphate in the cytosol_0. ATP:D-galactose 1-phosphotransferase (EC 2.7.1.6), encoded by kb|g.2884.peg.1848.
- UTP + D-Galactose 1-phosphate ⇌ PPi + UDP-galactose in the cytosol_0. UTP:alpha-D-hexose-1-phosphate uridylyltransferase (EC 2.7.7.10), encoded by kb|g.2884.peg.1032.
- UDP-glucose ⇌ UDP-galactose in the cytosol_0. UDPglucose 4-epimerase (EC 5.1.3.2), encoded by kb|g.2884.peg.1199.
- ATP + D-Tagatose 6-phosphate ⇌ ADP + D-Tagatose 1,6-biphosphate in the cytosol_0. ATP:D-tagatose-6-phosphate 1-phosphotransferase (EC 2.7.1.11, 2.7.1.144, 2.7.1.56), encoded by (kb|g.2884.peg.807) or (unknown gene and (kb|g.2884.peg.174)).

Genes: kb|g.2884.peg.1032, kb|g.2884.peg.1848, kb|g.2884.peg.807, kb|g.2884.peg.174, kb|g.2884.peg.1199